One subsystem of Lreu_LR2 (Lactobacillus_reuteri_MM41A_GEM), a genome-scale metabolic model of Limosilactobacillus reuteri: 8 reactions and 15 genes.
The model file names no subsystems; reactions are grouped by the subsystem or pathway that their identifiers have in BiGG, VMH, KEGG or MetaCyc, so a group may be only a fragment of its pathway.

1. L-Lactate dehydrogenase (ubiquinone), EC 1.1.2.3
   L-Lactate + Ubiquinone-8 → Pyruvate + Ubiquinol-8  (cytosol)
   Genes: (DKZ28_03520 and b0308_missing and DKZ28_03515) or b3605_missing

2. L-Lactate dehydrogenase (menaquinone), EC 1.1.2.3
   L-Lactate + Menaquinone 8 → Menaquinol 8 + Pyruvate  (cytosol)
   Genes: (b0308_missing and DKZ28_03520 and DKZ28_03515) or b3605_missing

3. NADH dehydrogenase (menaquinone-8 & 0 protons)
   H+ + Menaquinone 8 + NADH → Menaquinol 8 + NAD+  (cytosol)
   Genes: b0046_missing or DKZ28_03650 or b3713_missing or b1004_missing

4. NADH dehydrogenase (ubiquinone-8 )
   H+ + NADH + Ubiquinone-8 → NAD+ + Ubiquinol-8  (cytosol)
   Genes: b3713_missing or DKZ28_03650 or b0046_missing or b1004_missing

5. NADH dehydrogenase (demethylmenaquinone-8 & 0 protons)
   2-Demethylmenaquinone 8 + H+ + NADH → 2-Demethylmenaquinol 8 + NAD+  (cytosol)
   Genes: b0046_missing or DKZ28_03650 or b1004_missing or b3713_missing

6. Polyphosphate kinase
   ATP + Phosphate → ADP + Diphosphate  (cytosol)
   Genes: DKZ28_03330

7. Polyphosphate kinase
   ATP + Diphosphate → ADP + Inorganic triphosphate  (cytosol)
   Genes: DKZ28_03330

8. Thioredoxin reductase (NADPH), EC 1.6.4.5, 1.8.1.9
   H+ + NADPH + Oxidized thioredoxin → NADP+ + Reduced thioredoxin  (cytosol)
   Genes: ((DKZ28_03525 or DKZ28_11620) or ((DKZ28_03525 and b3781_missing) or (b2582_missing and DKZ28_03525))) or (DKZ28_11745 or DKZ28_07925 or DKZ28_03525)

Subsystem: Oxidative Phosphorylation